Glycerolipid and Glycerophospholipid Metabolism in Bacteria in Pseudomonas aeruginosa PAO1
Subsystem of Pseudomonas_aeruginosa_PAO1_SEED_model (yw595/SEED), a genome-scale metabolic model of Pseudomonas aeruginosa PAO1. It holds 3 reactions and 9 genes.

- NAD + Glycerol <-> NADH + H+ + D-Glyceraldehyde in the cytosol. Glycerol:NAD+ oxidoreductase (EC 1.1.1.2), encoded by peg.1991.
- H2O + NAD + D-Glyceraldehyde <-> NADH + 2 H+ + Glycerate in the cytosol. D-Glyceraldehyde:NAD+ oxidoreductase (EC 1.2.1.3), encoded by (peg.1984) or (peg.220) or (peg.367) or (peg.4021) or (peg.4188) or (peg.5309).
- ATP + Glycerate <-> ADP + 3-Phosphoglycerate in the cytosol. ATP:(R)-glycerate 3-phosphotransferase (EC 2.7.1.31), encoded by (peg.1053) or (peg.1500).